MetaCyc:L-histidine biosynthesis in an organism or community that the file does not name
Subsystem of Model Exported from COBRA Toolbox (emilpaulitz/PCM), a genome-scale metabolic model of an organism or community that the file does not name. It holds 10 reactions and 8 genes.

- Diphosphate, Pyrophosphate + 1-(5-Phospho-D-ribosyl)-ATP <=> Adenosine 5-triphosphate + 6 H+, proton + 5-Phosphoribosyl 1-pyrophosphate in the chloroplast. 1-(5-phospho-D-ribosyl)-ATP:diphosphate phospho-alpha-D-ribosyl-transferase (EC 2.4.2.17), encoded by TAV2_LOCUS2926 or lcl_OU466857.2_prot_CAH2038446.1_3292 or lcl_OU466858.1_prot_CAH2047200.1_2431.
- NAD+ + L-histidinol <=> NADH + H+, proton + L-histidinal in the chloroplast. L-histidinol:NAD+ oxidoreductase (EC 1.1.1.23), encoded by lcl_OU466858.1_prot_CAH2043610.1_318.
- alpha-Ketoglutarate, 2-Oxoglutarate + H+, proton + L-Histidinol phosphate <=> Glutamate + 3-(Imidazol-4-yl)-2-oxopropyl phosphate in the chloroplast. 5-Amino-2-oxopentanoate:2-oxoglutarate aminotransferase (EC 2.6.1.9), encoded by lcl_OU466861.1_prot_CAH2066829.1_2403.
- H2O, water + NAD+ + L-histidinal => NADH + H+, proton + L-Histidine in the chloroplast. L-histidinal:NAD+ oxidoreductase (EC 1.1.1.23), encoded by lcl_OU466858.1_prot_CAH2043610.1_318.
- H2O, water + L-Histidinol phosphate => Orthophosphate + 2 H+, proton + L-histidinol in the chloroplast. L-histidinol-phosphate phosphohydrolase (EC 3.1.3.15), no gene assigned.
- D-erythro-1-(Imidazol-4-yl)glycerol 3-phosphate => H2O, water + 3-(Imidazol-4-yl)-2-oxopropyl phosphate in the chloroplast. D-erythro-1-(Imidazol-4-yl)glycerol 3-phosphate hydro-lyase (EC 4.2.1.19), no gene assigned.
- H2O, water + 1-(5-Phospho-D-ribosyl)-ATP => Diphosphate, Pyrophosphate + 3 H+, proton + Phosphoribosyl-AMP in the chloroplast. Phosphoribosyl-ATP pyrophosphohydrolase (EC 3.6.1.31), encoded by lcl_OU466857.2_prot_CAH2034800.1_1053.
- H2O, water + Phosphoribosyl-AMP => 5-(5-Phospho-D-ribosylaminoformimino)-1-(5-phosphoribosyl)-imidazole-4-carboxamide in the chloroplast. 1-(5-phospho-D-ribosyl)-AMP 1,6-hydrolase (EC 3.5.4.19), encoded by lcl_OU466857.2_prot_CAH2034800.1_1053.
- 5-(5-Phospho-D-ribosylaminoformimino)-1-(5-phosphoribosyl)-imidazole-4-carboxamide => N-(5'-Phospho-D-1'-ribulosylformimino)-5-amino-1-(5''-phospho-D-ribosyl)-4-imidazolecarboxamide in the chloroplast. N-(5'-phospho-D-ribosylformimino)-5-amino-1- (5''-phospho-D-ribosyl)-4-imidazolecarboxamide ketol-isomerase; (EC 5.3.1.16), encoded by TAV2_LOCUS14617 or lcl_OU466860.2_prot_CAH2059110.1_1045.
- Glutamine + N-(5'-Phospho-D-1'-ribulosylformimino)-5-amino-1-(5''-phospho-D-ribosyl)-4-imidazolecarboxamide => Glutamate + 3 H+, proton + D-erythro-1-(Imidazol-4-yl)glycerol 3-phosphate + 5-amino-1-(5-phospho-D-ribosyl)imidazole-4-carboxamide in the chloroplast. 5-[(5-phospho-1-deoxy-D-ribulos-1-ylamino)methylideneamino]-1-(5-phospho-beta-D-ribosyl)imidazole-4-carboxamide D-erythro-1-(imidazol-4-yl)glycerol 3-phosphate-lyase (L-glutamine-hydrolysing; 5-amino-1-(5-phospho-beta-D-ribosyl)imidazole-4-carboxamide-forming) (EC 4.3.2.10), no gene assigned.

Genes: TAV2_LOCUS2926, lcl_OU466857.2_prot_CAH2038446.1_3292, lcl_OU466858.1_prot_CAH2047200.1_2431, lcl_OU466858.1_prot_CAH2043610.1_318, lcl_OU466861.1_prot_CAH2066829.1_2403, lcl_OU466857.2_prot_CAH2034800.1_1053, TAV2_LOCUS14617, lcl_OU466860.2_prot_CAH2059110.1_1045